One subsystem of KBase model GCF_000484505.1, a genome-scale metabolic model of Clostridium autoethanogenum DSM 10061: 3 reactions and 3 genes.
The model file names no subsystems; reactions are grouped by the subsystem or pathway that their identifiers have in BiGG, VMH, KEGG or MetaCyc, so a group may be only a fragment of its pathway.

1. UDP-N-acetylmuramate:L-alanine ligase (ADP-forming), EC 6.3.2.8
   ATP + L-Alanine + UDP-MurNAc -> ADP + Phosphate + H+ + UDP-N-acetylmuramoyl-L-alanine  (cytosol)
   Genes: CAETHG_RS09825
   KEGG R03193

2. UDP-N-acetylmuramoyl-L-alanine:D-glutamate ligase(ADP-forming), EC 6.3.2.9
   ATP + D-Glutamate + UDP-N-acetylmuramoyl-L-alanine -> ADP + Phosphate + H+ + UDP-N-acetylmuramoyl-L-alanyl-D-glutamate  (cytosol)
   Genes: CAETHG_RS09645
   KEGG R02783

3. glutamate racemase, EC 5.1.1.3
   L-Glutamate <-> D-Glutamate  (cytosol)
   Genes: CAETHG_RS09890
   KEGG R00260

Genes: CAETHG_RS09825, CAETHG_RS09645, CAETHG_RS09890

Subsystem: D-Glutamine and D-glutamate metabolism